GCA_051201525.1 (dienerlab/2026_strain_course): indole-3-acetate biosynthesis VI (bacteria)
Organism: an organism or community that the file does not name
9 reactions and 3 genes.

reaction | equation | compartment | EC | gene rule | PMID
L-Aspartate:2-oxoglutarate aminotransferase | 2-Oxoglutarate + L-Aspartate <=> L-Glutamate + Oxaloacetate | cytosol | 2.6.1.1, 2.6.1.57, 2.6.1.27 | CP170812_1_1745 or CP170812_1_2144 or CP170812_1_538 | -
L-Tryptophan:2-oxoglutarate aminotransferase | 2-Oxoglutarate + L-Tryptophan <=> L-Glutamate + Indolepyruvate | cytosol | 2.6.1.1, 2.6.1.57, 2.6.1.27 | CP170812_1_1745 or CP170812_1_2144 or CP170812_1_538 | -
L-Phenylalanine:2-oxoglutarate aminotransferase | 2-Oxoglutarate + L-Phenylalanine <=> L-Glutamate + Phenylpyruvate | cytosol | 2.6.1.1, 2.6.1.57, 2.6.1.27 | CP170812_1_1745 or CP170812_1_2144 or CP170812_1_538 | -
L-Tyrosine:2-oxoglutarate aminotransferase | 2-Oxoglutarate + L-Tyrosine <=> L-Glutamate + p-hydroxyphenylpyruvate | cytosol | 2.6.1.1, 2.6.1.57, 2.6.1.27 | CP170812_1_1745 or CP170812_1_2144 or CP170812_1_538 | -
L-Cysteine:2-oxoglutarate aminotransferase | 2-Oxoglutarate + L-Cysteine <=> L-Glutamate + Mercaptopyruvate | cytosol | 2.6.1.1, 2.6.1.57, 2.6.1.27 | CP170812_1_1745 or CP170812_1_2144 or CP170812_1_538 | -
L-Cysteate:2-oxoglutarate aminotransferase | 2-Oxoglutarate + L-Cysteate <=> L-Glutamate + 3-Sulfopyruvate | cytosol | 2.6.1.1, 2.6.1.57, 2.6.1.27 | CP170812_1_1745 or CP170812_1_2144 or CP170812_1_538 | -
3-Sulfino-L-alanine:2-oxoglutarate aminotransferase | 2-Oxoglutarate + 3-Sulfinoalanine <=> L-Glutamate + 3-Sulfinopyruvate | cytosol | 2.6.1.1, 2.6.1.57, 2.6.1.27 | CP170812_1_1745 or CP170812_1_2144 or CP170812_1_538 | -
5-Hydroxy-L-tryptophan:2-oxoglutarate aminotransferase | 2-Oxoglutarate + 5-Hydroxy-L-tryptophan <=> L-Glutamate + 5-Hydroxyindolepyruvate | cytosol | 2.6.1.1, 2.6.1.57, 2.6.1.27 | CP170812_1_1745 or CP170812_1_2144 or CP170812_1_538 | -
L-erythro-4-Hydroxyglutamate:2-oxoglutarate aminotransferase | 2-Oxoglutarate + (2S,4R)-2-amino-4-hydroxypentanedioate <=> L-Glutamate + (2R)-2-hydroxy-4-oxopentanedioate | cytosol | 2.6.1.1, 2.6.1.57, 2.6.1.27 | CP170812_1_1745 or CP170812_1_2144 or CP170812_1_538 | -

Genes: CP170812_1_1745, CP170812_1_2144, CP170812_1_538